Escherichia_coli_K12_SEED_model (yw595/SEED), a genome-scale metabolic model of Escherichia coli K-12: subsystems with one or two reactions
The model file names no subsystems; reactions are grouped by the subsystem or pathway that their identifiers have in BiGG, VMH, KEGG or MetaCyc, so a group may be only a fragment of its pathway.

Tyrosine metabolism
1. 4-(2-Aminoethyl)-1,2-benzenediol:oxygen (rxn02993_2), EC 1.4.3.4
   H2O + O2 + Dopamine → NH3 + H2O2 + Protocatechuatealdehyde  (cytosol)
   Genes: tynA
2. Tyramine:oxygen oxidoreductase(deaminating)(flavin-containing) (rxn01715_2), EC 1.4.3.4
   H2O + O2 + Tyramine → NH3 + H2O2 + 4-Hydroxyphenylacetaldehyde  (cytosol)
   Genes: tynA

glucose and glucose-1-phosphate degradation
1. D-Glucose-1-phosphate phosphohydrolase (rxn00221_2), EC 3.1.3.10
   H2O + Glucose-1-phosphate → Phosphate + D-Glucose + H+  (cytosol)
   Genes: agp

5'-deoxyadenosine degradation II
1. 5'-deoxyadenosine nuclosidase (rxn08013_2)
   H2O + 5'-Deoxyadenosine ⇌ Adenine + 5'-deoxyribose  (cytosol)
   Genes: mtn

superpathway of (Kdo)2-lipid A biosynthesis
1. D-Arabinose-5-phosphate ketol-isomerase (rxn01117_2), EC 5.3.1.13
   D-Arabinose5-phosphate ⇌ D-Ribulose5-phosphate  (cytosol)
   Genes: b2708orb3197

heptadecane biosynthesis
1. acyl-[acyl-carrier-protein] synthetase  (n-C18:0) (rxn08019_2), EC 6.2.1.20
   ATP + H+ + ocdca + ACP → PPi + AMP + Octadecanoyl-ACP  (cytosol)
   Genes: b2836andb1094

9-decynoate biosynthesis
1. acyl-[acyl-carrier-protein] synthetase  (n-C10:0) (rxn08021_2), EC 6.2.1.20
   ATP + H+ + Decanoate + ACP → PPi + AMP + Decanoyl-ACP  (cytosol)
   Genes: b2836andb1094

itaconate biosynthesis II
1. trans-Aconitate delta2-delta3-isomerase (rxn01606_2), EC 5.3.3.7
   trans-Aconitate ⇌ cis-Aconitate  (cytosol)
   Genes: none (spontaneous)

superpathway of cytosolic glycolysis (plants), pyruvate dehydrogenase and TCA cycle
1. 2-Oxogluterate dehydrogenase (rxn08094_2), EC 1.8.1.4
   NAD + CoA + 2-Oxoglutarate ⇌ NADH + CO2 + Succinyl-CoA  (cytosol)
   Genes: b0116andb0726andb0727

vancomycin resistance I
1. D-Ala-D-Ala dipeptidase (rxn07466_2), EC 3.4.13.22
   H2O + Ala-Ala ⇌ 2 D-Alanine  (cytosol)
   Genes: ddpX

D-Alanine metabolism
1. L-Alanine racemase (rxn00283_2), EC 5.1.1.1
   L-Alanine ⇌ D-Alanine  (cytosol)
   Genes: b4053orb1190
2. D-AlanineD-Alanine ligase (ADP-forming) (rxn00851_2), EC 6.3.2.4
   ATP + 2 D-Alanine → ADP + Phosphate + H+ + Ala-Ala  (cytosol)
   Genes: b0381orb0092

muropeptide degradation
1. L-alanyl-gamma-glutamate epimerase (rxn08100_2), EC 5.1.1.-, 5.1.1.20
   L-alanine-D-glutamate ⇌ L-alanine-L-glutamate  (cytosol)
   Genes: ycjG
2. L-alanyl-gamma-L-glutamate peptidase (rxn08775_2), EC 3.4.13.18
   H2O + L-alanine-L-glutamate ⇌ L-Glutamate + L-Alanine  (cytosol)
   Genes: pepD

C4 photosynthetic carbon assimilation cycle, NAD-ME type
1. L-alanine transport via diffusion (extracellular to periplasm) (rxn08104_2)
   L-Alanine [extracellular] ⇌ L-Alanine [perisplam]
   Genes: b0241orb0929orb1377orb2215
2. L-aspartate transport via diffusion (extracellular to periplasm) (rxn08170_2)
   L-Aspartate [extracellular] ⇌ L-Aspartate [perisplam]
   Genes: b0241orb0929orb1377orb2215

isopropylamine degradation
1. aldehyde dehydrogenase (propanal, NADP) (rxn08110_2)
   H2O + NADP + Propanal ⇌ NADPH + 2 H+ + Propionate  (cytosol)
   Genes: aldB

aminopropanol phosphate biosynthesis II
1. L-2-amino-3-oxobutanoate decarboxylation (spontaneous) (rxn02666_2)
   H+ + L-2-Amino-acetoacetate → CO2 + Aminoacetone  (cytosol)
   Genes: none (spontaneous)

L-ascorbate degradation I (bacterial, anaerobic)
1. L-ascorbate transport via PEP:Pyr PTS (periplasm) (rxn08158_2)
   L-Ascorbate [perisplam] + Phosphoenolpyruvate [cytosol] ⇌ Pyruvate [cytosol] + L-Ascorbate 6-phosphate [cytosol]
   Genes: b2415andb2416andb4195andb4194andb4193

arsenate detoxification IV (mycothiol)
1. arsenite efflux via ATP hydrolysis (periplasm) (rxn08163_2), EC 3.6.3.16, 7.3.2.h
   H2O [cytosol] + ATP [cytosol] + Arsenite [cytosol] → ADP [cytosol] + Phosphate [cytosol] + H+ [cytosol] + Arsenite [perisplam]
   Genes: arsB

arsenic detoxification (mammals)
1. arsenite transport via diffusion (extracellular to periplasm) (rxn08164_2)
   Arsenite [extracellular] ⇌ Arsenite [perisplam]
   Genes: b0241orb0929orb1377orb2215

beta-Alanine metabolism
1. L-Aspartate 1-carboxy-lyase (rxn00346_2), EC 4.1.1.15
   L-Aspartate + H+ → CO2 + beta-Alanine  (cytosol)
   Genes: panD
2. (R)-Pantoate:beta-alanine ligase (AMP-forming) (rxn01791_2), EC 6.3.2.1
   ATP + beta-Alanine + Pantoate → PPi + AMP + PAN  (cytosol)
   Genes: panC

NAD de novo biosynthesis IV (anaerobic)
1. L-aspartate oxidase (rxn08168_2), EC 1.4.3.16
   L-Aspartate + Fumarate → Succinate + H+ + Iminoaspartate  (cytosol)
   Genes: nadB

ATP biosynthesis
1. ATP synthase (four protons for one ATP) (periplasm) (rxn08173_2), EC 3.6.3.14
   ADP [cytosol] + Phosphate [cytosol] + 4 H+ [perisplam] ⇌ H2O [cytosol] + ATP [cytosol] + 3 H+ [cytosol]
   Genes: ((b3736andb3737andb3738)and(b3731andb3732andb3733andb3734andb3735))or((b3736andb3737andb3738)and(b3731andb3732andb3733andb3734andb3735)andb3739)

Butanoate metabolism
1. Butanoyl-CoA:acetate CoA-transferase (rxn00875_2), EC 2.8.3.8
   Acetate + Butyryl-CoA ⇌ Acetyl-CoA + Butyrate  (cytosol)
   Genes: b2221andb2222
2. (R)-Malate:NAD+ oxidoreductase (decarboxylating) (rxn00160_2), EC 1.1.1.83
   NAD + D-Malate → NADH + CO2 + Pyruvate  (cytosol)
   Genes: dmlA

type IV lipoteichoic acid biosynthesis (S. pneumoniae)
1. choline transport via diffusion (extracellular to periplasm) (rxn08214_2)
   Choline [extracellular] ⇌ Choline [perisplam]
   Genes: b0241orb0929orb1377orb2215

glycerol degradation V
1. Phosphoenolpyruvate:glycerone phosphotransferase (rxn00745_2), EC 2.7.1.121
   Phosphoenolpyruvate + Glycerone ⇌ Pyruvate + Glycerone-phosphate  (cytosol)
   Genes: b1200andb1199andb1198andb2415andb2416

Biosynthesis of siderophore group nonribosomal peptides
1. Isochorismate pyruvate-hydrolase (rxn02177_2), EC 3.3.2.1
   H2O + Isochorismate → Pyruvate + 2,3-Dihydroxy-2,3-dihydrobenzoate  (cytosol)
   Genes: entB
2. 2,3-dihydro-2,3-dihydroxybenzoate:NAD+ oxidoreductase (rxn01094_2), EC 1.3.1.28
   NAD + 2,3-Dihydroxy-2,3-dihydrobenzoate ⇌ NADH + H+ + 2,3-Dihydroxybenzoate  (cytosol)
   Genes: entA

L-lysine biosynthesis I
1. L-Aspartate-4-semialdehyde hydro-lyase (adding pyruvate and (rxn01644_2), EC 4.2.1.52
   Pyruvate + L-Aspartate4-semialdehyde → 2 H2O + H+ + Dihydrodipicolinate  (cytosol)
   Genes: dapA

superpathway of histidine, purine, and pyrimidine biosynthesis
1. dihydoorotic acid dehydrogenase (quinone8) (rxn08335_2), EC 1.3.3.1, 1.3.5.2
   S-Dihydroorotate + Ubiquinone-8 → Orotate + Ubiquinol-8  (cytosol)
   Genes: pyrD

tetrahydromonapterin biosynthesis
1. dihydroneopterin triphosphate 2'-epimerase (rxn08341_2), EC 5.-.-.-, 5.1.99.7
   7,8-Dihydroneopterin 3'-triphosphate ⇌ dihydromonapterin-triphosphate  (cytosol)
   Genes: folX

ketogluconate metabolism
1. 2,5-diketo-D-gluconate reductase (NADPH) (rxn08347_2), EC 1.1.1.-, 1.1.1.215
   NADPH + H+ + 2,5-diketo-D-gluconate ⇌ NADP + 5-Dehydrogluconate  (cytosol)
   Genes: ghrB

superpathway of fatty acid biosynthesis II (plant)
1. enoyl-[acyl-carrier-protein] reductase (NADH) (n-C16:0) (rxn08392_2), EC 1.3.1.9
   NADH + H+ + (2E)-Hexadecenoyl-[acp] → NAD + Palmitoyl-ACP  (cytosol)
   Genes: fabI
2. fatty-acyl-ACP hydrolase (rxn08436_2), EC 3.1.2.14
   H2O + Palmitoyl-ACP → H+ + Palmitate + ACP  (cytosol)
   Genes: acpH

palmitate biosynthesis I (animals and fungi)
1. enoyl-[acyl-carrier-protein] reductase (NADPH) (n-C16:0) (rxn08393_2), EC 1.3.1.10
   NADPH + H+ + (2E)-Hexadecenoyl-[acp] → NADP + Palmitoyl-ACP  (cytosol)
   Genes: fabI

sporopollenin precursors biosynthesis
1. fatty-acid-CoA thioesterase (dodecanoate) (rxn08440_2), EC 3.1.2.2
   H2O + Lauroyl-CoA → CoA + H+ + ddca  (cytosol)
   Genes: tesB

Biosynthesis of unsaturated fatty acids
1. fatty-acid-CoA thioesterase (octadecanoate) (rxn08444_2), EC 3.1.2.2
   H2O + strcoa → CoA + H+ + ocdca  (cytosol)
   Genes: tesB

mixed acid fermentation
1. Formate-hydrogen lyase (rxn08518_2)
   Formate + H+ → CO2 + H2  (cytosol)
   Genes: (b4079and(b2481andb2482andb2483andb2484andb2485andb2486andb2487andb2488andb2489andb2490))or(b4079and(b2719andb2720andb2721andb2722andb2723andb2724))

Butirosin and neomycin biosynthesis
1. FMNH2:NAD+ oxidoreductase (rxn03974_2), EC 1.5.1.29
   NADH + FMN + H+ → NAD + FMNH2  (cytosol)
   Genes: b0937orb3844
2. FMNH2:NADP+ oxidoreductase (rxn03975_2), EC 1.5.1.29
   NADPH + FMN + H+ → NADP + FMNH2  (cytosol)
   Genes: b0937or(b2763andb2764)orb3844

fructoselysine and psicoselysine degradation
1. fructoselysine 3-epimerase (rxn08531_2), EC 5.1.3.41
   psicoselysine ⇌ fructoselysine  (cytosol)
   Genes: frlC

glycerol-3-phosphate to cytochrome bo oxidase electron transfer
1. glycerol-3-phosphate dehydrogenase (ubiquinone-8) (rxn08556_2), EC 1.1.5.3, 1.1.99.5
   Glycerol-3-phosphate + Ubiquinone-8 → Glycerone-phosphate + Ubiquinol-8  (cytosol)
   Genes: (b2241andb2242andb2243)orb3426
2. glycerol-3-phosphate dehydrogenase (demethylmenaquinone-8) (rxn08558_2), EC 1.1.5.3, 1.1.99.5
   Glycerol-3-phosphate + 2-Demethylmenaquinone 8 → Glycerone-phosphate + 2-Demethylmenaquinol 8  (cytosol)
   Genes: b2241andb2242andb2243

pentose phosphate pathway (oxidative branch) I
1. D-Glucose-6-phosphate:NADP+ 1-oxoreductase (rxn00604_2), EC 1.1.1.363, 1.1.1.49
   NADP + D-glucose-6-phosphate ⇌ NADPH + H+ + 6-phospho-D-glucono-1-5-lactone  (cytosol)
   Genes: zwf

gluconeogenesis III
1. D-Glucose-6-phosphate phosphohydrolase (rxn00220_2), EC 3.1.3.9
   H2O + D-glucose-6-phosphate → Phosphate + D-Glucose + H+  (cytosol)
   Genes: ybiV

L-galactonate degradation
1. L-galactonate oxidoreductase (rxn08575_2), EC 1.1.1.414
   NAD + L-Galactonate ⇌ NADH + H+ + D-Tagaturonate  (cytosol)
   Genes: lgoD

superpathway of purine nucleotides de novo biosynthesis II
1. glycinamide ribonucleotide transformylase (rxn04783_2), EC 2.1.2.-
   ATP + Formate + GAR → ADP + Phosphate + H+ + N-Formyl-GAR  (cytosol)
   Genes: purT

gamma-butyrobetaine degradation I
1. gamma-butyrobetaine transport via diffusion (extracellular to periplasm) (rxn08595_2)
   gamma-butyrobetaine [extracellular] ⇌ gamma-butyrobetaine [perisplam]
   Genes: b0241orb0929orb1377orb2215

ppGpp biosynthesis
1. GDP diphosphokinase (rxn08598_2), EC 2.7.6.5
   ATP + GDP ⇌ AMP + Guanosine 3',5'-bis(diphosphate)  (cytosol)
   Genes: b2784orb3650

superpathway of L-arginine, putrescine, and 4-aminobutanoate degradation
1. gamma glutamyl putrescine oxidase (rxn08603_2)
   H2O + O2 + gamma-glutamyl-putrescine → NH3 + H2O2 + gamma-glutamyl-gamma-butyraldehyde  (cytosol)
   Genes: puuB

1,3-propanediol biosynthesis (engineered)
1. D-glucose transport in via proton symport (periplasm) (rxn08616_2)
   D-Glucose [perisplam] + H+ [perisplam] ⇌ D-Glucose [cytosol] + H+ [cytosol]
   Genes: galP

glycerol degradation I
1. glycerol transport via diffusion (extracellular to periplasm) (rxn08654_2)
   Glycerol [extracellular] ⇌ Glycerol [perisplam]
   Genes: b0241orb0929orb1377orb2215
2. glycerol transport via channel (periplasm) (rxn08658_2)
   Glycerol [cytosol] ⇌ Glycerol [perisplam]
   Genes: b3927orSPONTANEOUS

L-methionine salvage from L-homocysteine
1. Homocysteine Methyltransferase (rxn08703_2), EC 2.1.1.10
   Homocysteine + S-Methyl-L-methionine → 2 L-Methionine + H+  (cytosol)
   Genes: mmuM

Lipid A-core biosynthesis (E. coli K-12)
1. heptosyltransferase I (LPS core synthesis) (rxn08710_2), EC 2.4.1.-
   kdo2-lipid a + ADP-L-glycero-D-manno-heptose ⇌ ADP + heptosyl-kdo2-lipidA  (cytosol)
   Genes: waaC
2. heptosyltransferase II (LPS core synthesis) (rxn08711_2), EC 2.4.1.-
   ADP-L-glycero-D-manno-heptose + heptosyl-kdo2-lipidA ⇌ ADP + heptosyl-heptosyl-kdo2-lipidA  (cytosol)
   Genes: waaF

sulfoquinovose degradation V
1. isethionate transport via diffusion (extracellular to periplasm) (rxn08759_2)
   Isethionate [extracellular] ⇌ Isethionate [perisplam]
   Genes: b0241orb0929orb1377orb2215

superpathway of branched chain amino acid biosynthesis
1. ketol-acid reductoisomerase (2-Acetolactate) (rxn08764_2), EC 1.1.1.86
   NADPH + H+ + 2-Aceto-2-hydroxybutanoate ⇌ NADP + 2,3-Dihydroxy-3-methylvalerate  (cytosol)
   Genes: ilvC

methylglyoxal degradation VI
1. (R)-Propane-1,2-diol:NAD+ oxidoreductase (rxn02209_2), EC 1.1.1.77
   NAD + (R)-1,2-Propanediol ⇌ NADH + H+ + D-Lactaldehyde  (cytosol)
   Genes: unknown gene

superpathway of methylglyoxal degradation
1. D-lactate dehydrogenase (rxn08783_2), EC 1.1.-.-, 1.1.2.4, 1.1.5.-
   D-Lactate + Ubiquinone-8 ⇌ Pyruvate + Ubiquinol-8  (cytosol)
   Genes: dld

Lysine degradation
1. L-Lysine carboxy-lyase (rxn00322_2), EC 4.1.1.18
   L-Lysine + H+ → CO2 + Cadaverine  (cytosol)
   Genes: b0186orb4131

superpathway of fatty acid biosynthesis initiation (E. coli)
1. Malonyl-ACP decarboxylase (rxn08861_2), EC 2.3.1.-, 2.3.1.41, 4.1.1.-
   H+ + Malonyl-acyl-carrierprotein- → CO2 + Acetyl-ACP  (cytosol)
   Genes: fabB

C4 photosynthetic carbon assimilation cycle, NADP-ME type
1. Malate transport via diffusion (extracellular to periplasm) (rxn08868_2)
   L-Malate [extracellular] ⇌ L-Malate [perisplam]
   Genes: b0241orb0929orb1377orb2215
2. pyruvate transport via diffusion (extracellular to periplasm) (rxn09218_2)
   Pyruvate [extracellular] ⇌ Pyruvate [perisplam]
   Genes: b0241orb0929orb1377orb2215

2-O-alpha-mannosyl-D-glycerate degradation
1. 2-O-alpha-mannosyl-6-phosphate-D-glycerate hydrolase (rxn08884_2), EC 3.2.1.170
   H2O + 2(alpha-D-Mannosyl-6-phosphate)-D-glycerate ⇌ Glycerate + D-mannose-6-phosphate  (cytosol)
   Genes: mngB

L-cysteine degradation III
1. 3-mercaptopyruvate:cyanide sulfurtransferase (rxn02230_2), EC 2.8.1.2
   HCN + Mercaptopyruvate ⇌ Pyruvate + H+ + Thiocyanate  (cytosol)
   Genes: sseA

TCA cycle VII (acetate-producers)
1. Malate dehydrogenase (ubiquinone 8 as acceptor) (rxn08900_2), EC 1.1.5.4, 1.1.99.16
   L-Malate + Ubiquinone-8 ⇌ Oxaloacetate + Ubiquinol-8  (cytosol)
   Genes: mqo

Inositol phosphate metabolism
1. myo-Inositol 1-phosphate phosphahydrolase (rxn00881_2), EC 3.1.3.25
   H2O + Inositol 1-phosphate → Phosphate + H+ + L-Inositol  (cytosol)
   Genes: suhB

molybdenum cofactor biosynthesis
1. molybdate transport via ABC system (periplasm) (rxn08955_2), EC 3.6.3.29, 3.A.1.8.-
   H2O [cytosol] + ATP [cytosol] + Molybdate [perisplam] → ADP [cytosol] + Phosphate [cytosol] + H+ [cytosol] + Molybdate [cytosol]
   Genes: (b0763andb0764andb0765)or(b2422andb2424andb2423andb3917)or(b2422andb2425andb2424andb2423)

aerobic respiration I (cytochrome c)
1. NADH dehydrogenase (ubiquinone-8 ) (rxn08975_2), EC 1.6.5.2, 1.6.5.3, 1.6.5.9
   NADH + H+ + Ubiquinone-8 → NAD + Ubiquinol-8  (cytosol)
   Genes: ndh
2. succinate dehydrogenase (irreversible) (rxn09272_2), EC 1.3.99.1
   Succinate + Ubiquinone-8 ⇌ Fumarate + Ubiquinol-8  (cytosol)
   Genes: b0721andb0722andb0723andb0724

nitrate reduction I (denitrification)
1. nitrate transport in via nitrite antiport (periplasm) (rxn09004_2)
   Nitrite [cytosol] + Nitrate [perisplam] ⇌ Nitrite [perisplam] + Nitrate [cytosol]
   Genes: b1223orb1469

pyruvate fermentation to acetate and lactate I
1. pyruvate:NAD+ 2-oxidoreductase (CoA-acetylating) (rxn00154_2), EC 1.2.4.1
   NAD + CoA + Pyruvate ⇌ NADH + CO2 + Acetyl-CoA  (cytosol)
   Genes: b0114andb0115andb0116

pyruvate to cytochrome bo oxidase electron transfer
1. pyruvate oxidase (rxn09167_2), EC 1.2.2.2, 1.2.5.1
   H2O + Pyruvate + Ubiquinone-8 → CO2 + Acetate + Ubiquinol-8  (cytosol)
   Genes: poxB

(aminomethyl)phosphonate degradation
1. Pyrophosphate phosphohydrolase (rxn00001_2), EC 3.6.1.1
   H2O + PPi → 2 Phosphate + 2 H+  (cytosol)
   Genes: b4226orb2502orb2744

pyruvate fermentation to propanoate I
1. Propanoyl-CoA: succinate CoA-transferase (rxn09174_2), EC 2.8.3.-
   Succinate + Propionyl-CoA ⇌ Succinyl-CoA + Propionate  (cytosol)
   Genes: scpC

S-adenosyl-L-methionine cycle I
1. S-(5-deoxy-D-ribos-5-yl)-L-homocysteine homocysteine-lyase (rxn05958_2), EC 4.4.1.21
   S-Ribosylhomocysteine ⇌ Homocysteine + 4-5-dihydroxy-2-3-pentanedione  (cytosol)
   Genes: luxS

Selenocompound metabolism
1. ATP:selenide, water phosphotransferase (rxn02569_2), EC 2.7.9.3
   H2O + ATP + Selenide ⇌ Phosphate + AMP + 2 H+ + Selenophosphate  (cytosol)
   Genes: selD
2. selenocysteine synthase (rxn09244_2), EC 2.9.1.1
   2 H+ + Selenophosphate + L-Seryl-tRNA(Sec) ⇌ Phosphate + L-Selenocysteinyl-tRNA(Sec)  (cytosol)
   Genes: selA

spermine and spermidine degradation I
1. Spermidine acetyltransferase (rxn09264_2), EC 2.3.1.57
   Acetyl-CoA + Spermidine → CoA + H+ + N1-Acetylspermidine  (cytosol)
   Genes: speG

superoxide radicals degradation
1. Superoxide:superoxide oxidoreductase (rxn00206_2), EC 1.15.1.1
   2 O2- → O2 + H2O2  (cytosol)
   Genes: b3908orb1656

Carbon fixation in photosynthetic organisms
1. D-Fructose 6-phosphate:D-glyceraldehyde-3-phosphate glycolaldehyde (rxn00785_2), EC 2.2.1.1
   D-fructose-6-phosphate + Glyceraldehyde3-phosphate ⇌ D-Xylulose5-phosphate + D-Erythrose4-phosphate  (cytosol)
   Genes: b2935orb2465

citrate lyase activation
1. triphosphoribosyl-dephospho-CoA synthase (rxn09320_2), EC 2.4.2.52, 2.7.8.25
   ATP + Dephospho-CoA ⇌ Adenine + 2'-(5''-triphosphoribosyl)-3'-dephospho-CoA  (cytosol)
   Genes: citG

trehalose biosynthesis I
1. UDPglucose:D-glucose-6-phosphate 1-alpha-D-glucosyltransferase (rxn00605_2), EC 2.4.1.15
   UDP-glucose + D-glucose-6-phosphate ⇌ UDP + Trehalose 6-phosphate  (cytosol)
   Genes: otsA

Tryptophan metabolism
1. L-Tryotophan indole-lyase (deaminating) (rxn00473_2), EC 4.1.99.1
   H2O + L-Tryptophan → NH3 + Pyruvate + indol  (cytosol)
   Genes: tnaA

bis(tungstenpterin) cofactor biosynthesis
1. tungstate transport via ABC system (periplasm) (rxn09333_2), EC 7.3.2.g
   H2O [cytosol] + ATP [cytosol] + tungstate [perisplam] → ADP [cytosol] + Phosphate [cytosol] + H+ [cytosol] + tungstate [cytosol]
   Genes: b0763andb0764andb0765

ophiobolin F biosynthesis
1. GGTT (rxn05287_2), EC 2.5.1.81
   Isopentenyldiphosphate + Geranylgeranyl diphosphate → PPi + pendp  (cytosol)
   Genes: AUTOCOMPLETION